One subsystem of Model Exported from COBRA Toolbox (emilpaulitz/PCM), a genome-scale metabolic model of an organism or community that the file does not name: 5926 reactions and 125 genes (part 133 of 225).

3790. photosystem II, EC 1.10.3.9
   2 H2O, water [chloroplast] + 4 H+, proton [chloroplast] + 4 Photon [chloroplast] + 2 Plastoquinone-9 [chloroplast] + 0.00847227 prot_G00024 [chloroplast] + 0.00585607 prot_G00137 [chloroplast] + 0.00852701 prot_G00232 [chloroplast] + 0.0043989 prot_G00284 [chloroplast] + 0.00411388 prot_G00503 [chloroplast] + 0.00354605 prot_G00579 [chloroplast] + 0.0105973 prot_G00800 [chloroplast] + 0.00334461 prot_G00816 [chloroplast] + 0.00721216 prot_G01079 [chloroplast] + 0.0266649 prot_G01619 [chloroplast] + 0.0033811 prot_G01636 [chloroplast] + 0.0170967 prot_G01673 [chloroplast] + 0.0118793 prot_G01726 [chloroplast] + 0.0144323 prot_P56761 [chloroplast] + 0.00342562 prot_P56779 [chloroplast] + 0.00150243 prot_P56781 [chloroplast] + 0.0025454 prot_P56782 [chloroplast] + 0.00239724 prot_P56790 [chloroplast] + 0.00163125 prot_P60129 [chloroplast] + 0.00139477 prot_P61839 [chloroplast] + 0.00161446 prot_P62095 [chloroplast] + 0.00152104 prot_P62100 [chloroplast] + 0.00138054 prot_P62109 [chloroplast] + 0.00172321 prot_P62113 [chloroplast] -> O2, oxygen [chloroplast] + 4 H+, proton [thylakoidLumen] + 2 Plastoquinol-9 [chloroplast]
   Genes: ATTanz_1_CG10040 and ATTanz_1_CG10500 and ATTanz_1_CG11040 and ATTanz_1_CG11250 and ATTanz_1_1G15490 and ATTanz_1_1G42390 and ATTanz_1_1G59910 and ATTanz_1_1G70640 and ATTanz_1_2G14190 and ATTanz_1_2G29960 and ATTanz_1_3G30260 and ATTanz_1_3G46540 and ATTanz_1_4G28350 and AtCg00070 and AtCg00080 and AtCg00220 and AtCg00270 and AtCg00300 and AtCg00550 and AtCg00560 and AtCg00570 and AtCg00580 and AtCg00690 and AtCg00700
   KEGG R09503; MetaNetX MNXR112923

3791. photosystem II, EC 1.10.3.9
   2 H2O, water [chloroplast] + 4 H+, proton [chloroplast] + 4 Photon [chloroplast] + 2 Plastoquinone-9 [chloroplast] + 0.00847227 prot_G00024 [chloroplast] + 0.00585607 prot_G00137 [chloroplast] + 0.00852701 prot_G00232 [chloroplast] + 0.0043989 prot_G00284 [chloroplast] + 0.00411388 prot_G00503 [chloroplast] + 0.00354605 prot_G00579 [chloroplast] + 0.00334461 prot_G00816 [chloroplast] + 0.00721216 prot_G01079 [chloroplast] + 0.0106338 prot_G01365 [chloroplast] + 0.0266649 prot_G01698 [chloroplast] + 0.0033811 prot_G01722 [chloroplast] + 0.0118793 prot_G01726 [chloroplast] + 0.0170967 prot_G01731 [chloroplast] + 0.0144323 prot_P56761 [chloroplast] + 0.00342562 prot_P56779 [chloroplast] + 0.00150243 prot_P56781 [chloroplast] + 0.0025454 prot_P56782 [chloroplast] + 0.00239724 prot_P56790 [chloroplast] + 0.00163125 prot_P60129 [chloroplast] + 0.00139477 prot_P61839 [chloroplast] + 0.00161446 prot_P62095 [chloroplast] + 0.00152104 prot_P62100 [chloroplast] + 0.00138054 prot_P62109 [chloroplast] + 0.00172321 prot_P62113 [chloroplast] -> O2, oxygen [chloroplast] + 4 H+, proton [thylakoidLumen] + 2 Plastoquinol-9 [chloroplast]
   Genes: ATTanz_1_CG10040 and ATTanz_1_CG10540 and ATTanz_1_CG11450 and ATTanz_1_CG11460 and ATTanz_1_1G15490 and ATTanz_1_1G42390 and ATTanz_1_1G59910 and ATTanz_1_1G70640 and ATTanz_1_2G14190 and ATTanz_1_2G29960 and ATTanz_1_3G30260 and ATTanz_1_4G28350 and ATTanz_1_5G66040 and AtCg00070 and AtCg00080 and AtCg00220 and AtCg00270 and AtCg00300 and AtCg00550 and AtCg00560 and AtCg00570 and AtCg00580 and AtCg00690 and AtCg00700
   KEGG R09503; MetaNetX MNXR112923

3792. photosystem II, EC 1.10.3.9
   2 H2O, water [chloroplast] + 4 H+, proton [chloroplast] + 4 Photon [chloroplast] + 2 Plastoquinone-9 [chloroplast] + 0.00847227 prot_G00024 [chloroplast] + 0.00585607 prot_G00137 [chloroplast] + 0.00852701 prot_G00232 [chloroplast] + 0.0043989 prot_G00284 [chloroplast] + 0.00411388 prot_G00503 [chloroplast] + 0.00354605 prot_G00579 [chloroplast] + 0.0105973 prot_G00800 [chloroplast] + 0.00334461 prot_G00816 [chloroplast] + 0.00721216 prot_G01079 [chloroplast] + 0.0170967 prot_G01601 [chloroplast] + 0.0266649 prot_G01619 [chloroplast] + 0.0033811 prot_G01664 [chloroplast] + 0.0118793 prot_G01726 [chloroplast] + 0.0144323 prot_P56761 [chloroplast] + 0.00342562 prot_P56779 [chloroplast] + 0.00150243 prot_P56781 [chloroplast] + 0.0025454 prot_P56782 [chloroplast] + 0.00239724 prot_P56790 [chloroplast] + 0.00163125 prot_P60129 [chloroplast] + 0.00139477 prot_P61839 [chloroplast] + 0.00161446 prot_P62095 [chloroplast] + 0.00152104 prot_P62100 [chloroplast] + 0.00138054 prot_P62109 [chloroplast] + 0.00172321 prot_P62113 [chloroplast] -> O2, oxygen [chloroplast] + 4 H+, proton [thylakoidLumen] + 2 Plastoquinol-9 [chloroplast]
   Genes: ATTanz_1_CG10040 and ATTanz_1_CG10500 and ATTanz_1_CG11030 and ATTanz_1_CG11260 and ATTanz_1_1G15490 and ATTanz_1_1G42390 and ATTanz_1_1G59910 and ATTanz_1_1G70640 and ATTanz_1_2G14190 and ATTanz_1_2G29960 and ATTanz_1_3G30260 and ATTanz_1_3G46540 and ATTanz_1_4G28350 and AtCg00070 and AtCg00080 and AtCg00220 and AtCg00270 and AtCg00300 and AtCg00550 and AtCg00560 and AtCg00570 and AtCg00580 and AtCg00690 and AtCg00700
   KEGG R09503; MetaNetX MNXR112923

3793. photosystem II, EC 1.10.3.9
   2 H2O, water [chloroplast] + 4 H+, proton [chloroplast] + 4 Photon [chloroplast] + 2 Plastoquinone-9 [chloroplast] + 0.00847227 prot_G00024 [chloroplast] + 0.00585607 prot_G00137 [chloroplast] + 0.00852701 prot_G00232 [chloroplast] + 0.0043989 prot_G00284 [chloroplast] + 0.00411388 prot_G00503 [chloroplast] + 0.00354605 prot_G00579 [chloroplast] + 0.0105973 prot_G00800 [chloroplast] + 0.00334461 prot_G00816 [chloroplast] + 0.00721216 prot_G01079 [chloroplast] + 0.0033811 prot_G01568 [chloroplast] + 0.0266649 prot_G01619 [chloroplast] + 0.0118793 prot_G01726 [chloroplast] + 0.0167511 prot_G01767 [chloroplast] + 0.0144323 prot_P56761 [chloroplast] + 0.00342562 prot_P56779 [chloroplast] + 0.00150243 prot_P56781 [chloroplast] + 0.0025454 prot_P56782 [chloroplast] + 0.00239724 prot_P56790 [chloroplast] + 0.00163125 prot_P60129 [chloroplast] + 0.00139477 prot_P61839 [chloroplast] + 0.00161446 prot_P62095 [chloroplast] + 0.00152104 prot_P62100 [chloroplast] + 0.00138054 prot_P62109 [chloroplast] + 0.00172321 prot_P62113 [chloroplast] -> O2, oxygen [chloroplast] + 4 H+, proton [thylakoidLumen] + 2 Plastoquinol-9 [chloroplast]
   Genes: ATTanz_1_CG10040 and ATTanz_1_CG10500 and ATTanz_1_CG10940 and ATTanz_1_CG11350 and ATTanz_1_1G15490 and ATTanz_1_1G42390 and ATTanz_1_1G59910 and ATTanz_1_1G70640 and ATTanz_1_2G14190 and ATTanz_1_2G29960 and ATTanz_1_3G30260 and ATTanz_1_3G46540 and ATTanz_1_4G28350 and AtCg00070 and AtCg00080 and AtCg00220 and AtCg00270 and AtCg00300 and AtCg00550 and AtCg00560 and AtCg00570 and AtCg00580 and AtCg00690 and AtCg00700
   KEGG R09503; MetaNetX MNXR112923

3794. photosystem II, EC 1.10.3.9
   2 H2O, water [chloroplast] + 4 H+, proton [chloroplast] + 4 Photon [chloroplast] + 2 Plastoquinone-9 [chloroplast] + 0.00847227 prot_G00024 [chloroplast] + 0.00585607 prot_G00137 [chloroplast] + 0.00852701 prot_G00232 [chloroplast] + 0.0043989 prot_G00284 [chloroplast] + 0.00411388 prot_G00503 [chloroplast] + 0.00354605 prot_G00579 [chloroplast] + 0.0105973 prot_G00800 [chloroplast] + 0.00334461 prot_G00816 [chloroplast] + 0.00721216 prot_G01079 [chloroplast] + 0.0266649 prot_G01619 [chloroplast] + 0.0170967 prot_G01639 [chloroplast] + 0.0118793 prot_G01726 [chloroplast] + 0.0033811 prot_G01765 [chloroplast] + 0.0144323 prot_P56761 [chloroplast] + 0.00342562 prot_P56779 [chloroplast] + 0.00150243 prot_P56781 [chloroplast] + 0.0025454 prot_P56782 [chloroplast] + 0.00239724 prot_P56790 [chloroplast] + 0.00163125 prot_P60129 [chloroplast] + 0.00139477 prot_P61839 [chloroplast] + 0.00161446 prot_P62095 [chloroplast] + 0.00152104 prot_P62100 [chloroplast] + 0.00138054 prot_P62109 [chloroplast] + 0.00172321 prot_P62113 [chloroplast] -> O2, oxygen [chloroplast] + 4 H+, proton [thylakoidLumen] + 2 Plastoquinol-9 [chloroplast]
   Genes: ATTanz_1_CG10040 and ATTanz_1_CG10500 and ATTanz_1_CG10930 and ATTanz_1_CG11360 and ATTanz_1_1G15490 and ATTanz_1_1G42390 and ATTanz_1_1G59910 and ATTanz_1_1G70640 and ATTanz_1_2G14190 and ATTanz_1_2G29960 and ATTanz_1_3G30260 and ATTanz_1_3G46540 and ATTanz_1_4G28350 and AtCg00070 and AtCg00080 and AtCg00220 and AtCg00270 and AtCg00300 and AtCg00550 and AtCg00560 and AtCg00570 and AtCg00580 and AtCg00690 and AtCg00700
   KEGG R09503; MetaNetX MNXR112923

3795. photosystem II, EC 1.10.3.9
   2 H2O, water [chloroplast] + 4 H+, proton [chloroplast] + 4 Photon [chloroplast] + 2 Plastoquinone-9 [chloroplast] + 0.00847227 prot_G00024 [chloroplast] + 0.00585607 prot_G00137 [chloroplast] + 0.00852701 prot_G00232 [chloroplast] + 0.0043989 prot_G00284 [chloroplast] + 0.00411388 prot_G00503 [chloroplast] + 0.00354605 prot_G00579 [chloroplast] + 0.0105973 prot_G00800 [chloroplast] + 0.00334461 prot_G00816 [chloroplast] + 0.00721216 prot_G01079 [chloroplast] + 0.0033811 prot_G01568 [chloroplast] + 0.0106965 prot_G01588 [chloroplast] + 0.0170967 prot_G01639 [chloroplast] + 0.0266649 prot_G01696 [chloroplast] + 0.0144323 prot_P56761 [chloroplast] + 0.00342562 prot_P56779 [chloroplast] + 0.00150243 prot_P56781 [chloroplast] + 0.0025454 prot_P56782 [chloroplast] + 0.00239724 prot_P56790 [chloroplast] + 0.00163125 prot_P60129 [chloroplast] + 0.00139477 prot_P61839 [chloroplast] + 0.00161446 prot_P62095 [chloroplast] + 0.00152104 prot_P62100 [chloroplast] + 0.00138054 prot_P62109 [chloroplast] + 0.00172321 prot_P62113 [chloroplast] -> O2, oxygen [chloroplast] + 4 H+, proton [thylakoidLumen] + 2 Plastoquinol-9 [chloroplast]
   Genes: ATTanz_1_CG10360 and ATTanz_1_CG10590 and ATTanz_1_CG10930 and ATTanz_1_CG10940 and ATTanz_1_1G15490 and ATTanz_1_1G42390 and ATTanz_1_1G59910 and ATTanz_1_1G70640 and ATTanz_1_2G14190 and ATTanz_1_2G29960 and ATTanz_1_3G30260 and ATTanz_1_3G46540 and ATTanz_1_4G28350 and AtCg00070 and AtCg00080 and AtCg00220 and AtCg00270 and AtCg00300 and AtCg00550 and AtCg00560 and AtCg00570 and AtCg00580 and AtCg00690 and AtCg00700
   KEGG R09503; MetaNetX MNXR112923

3796. photosystem II, EC 1.10.3.9
   2 H2O, water [chloroplast] + 4 H+, proton [chloroplast] + 4 Photon [chloroplast] + 2 Plastoquinone-9 [chloroplast] + 0.00847227 prot_G00024 [chloroplast] + 0.00585607 prot_G00137 [chloroplast] + 0.00852701 prot_G00232 [chloroplast] + 0.0043989 prot_G00284 [chloroplast] + 0.00411388 prot_G00503 [chloroplast] + 0.00354605 prot_G00579 [chloroplast] + 0.0105973 prot_G00800 [chloroplast] + 0.00334461 prot_G00816 [chloroplast] + 0.00721216 prot_G01079 [chloroplast] + 0.0033811 prot_G01568 [chloroplast] + 0.0118793 prot_G01589 [chloroplast] + 0.0170967 prot_G01717 [chloroplast] + 0.014829 prot_G01779 [chloroplast] + 0.0144323 prot_P56761 [chloroplast] + 0.00342562 prot_P56779 [chloroplast] + 0.00150243 prot_P56781 [chloroplast] + 0.0025454 prot_P56782 [chloroplast] + 0.00239724 prot_P56790 [chloroplast] + 0.00163125 prot_P60129 [chloroplast] + 0.00139477 prot_P61839 [chloroplast] + 0.00161446 prot_P62095 [chloroplast] + 0.00152104 prot_P62100 [chloroplast] + 0.00138054 prot_P62109 [chloroplast] + 0.00172321 prot_P62113 [chloroplast] -> O2, oxygen [chloroplast] + 4 H+, proton [thylakoidLumen] + 2 Plastoquinol-9 [chloroplast]
   Genes: ATTanz_1_CG10300 and ATTanz_1_CG10430 and ATTanz_1_CG10940 and ATTanz_1_CG11150 and ATTanz_1_1G15490 and ATTanz_1_1G42390 and ATTanz_1_1G59910 and ATTanz_1_1G70640 and ATTanz_1_2G14190 and ATTanz_1_2G29960 and ATTanz_1_3G30260 and ATTanz_1_3G46540 and ATTanz_1_4G28350 and AtCg00070 and AtCg00080 and AtCg00220 and AtCg00270 and AtCg00300 and AtCg00550 and AtCg00560 and AtCg00570 and AtCg00580 and AtCg00690 and AtCg00700
   KEGG R09503; MetaNetX MNXR112923

3797. photosystem II, EC 1.10.3.9
   2 H2O, water [chloroplast] + 4 H+, proton [chloroplast] + 4 Photon [chloroplast] + 2 Plastoquinone-9 [chloroplast] + 0.00847227 prot_G00024 [chloroplast] + 0.00585607 prot_G00137 [chloroplast] + 0.00852701 prot_G00232 [chloroplast] + 0.0043989 prot_G00284 [chloroplast] + 0.00411388 prot_G00503 [chloroplast] + 0.00354605 prot_G00579 [chloroplast] + 0.0105973 prot_G00800 [chloroplast] + 0.00334461 prot_G00816 [chloroplast] + 0.00721216 prot_G01079 [chloroplast] + 0.0118793 prot_G01589 [chloroplast] + 0.0170967 prot_G01639 [chloroplast] + 0.0033811 prot_G01740 [chloroplast] + 0.014829 prot_G01779 [chloroplast] + 0.0144323 prot_P56761 [chloroplast] + 0.00342562 prot_P56779 [chloroplast] + 0.00150243 prot_P56781 [chloroplast] + 0.0025454 prot_P56782 [chloroplast] + 0.00239724 prot_P56790 [chloroplast] + 0.00163125 prot_P60129 [chloroplast] + 0.00139477 prot_P61839 [chloroplast] + 0.00161446 prot_P62095 [chloroplast] + 0.00152104 prot_P62100 [chloroplast] + 0.00138054 prot_P62109 [chloroplast] + 0.00172321 prot_P62113 [chloroplast] -> O2, oxygen [chloroplast] + 4 H+, proton [thylakoidLumen] + 2 Plastoquinol-9 [chloroplast]
   Genes: ATTanz_1_CG10300 and ATTanz_1_CG10430 and ATTanz_1_CG10930 and ATTanz_1_CG11160 and ATTanz_1_1G15490 and ATTanz_1_1G42390 and ATTanz_1_1G59910 and ATTanz_1_1G70640 and ATTanz_1_2G14190 and ATTanz_1_2G29960 and ATTanz_1_3G30260 and ATTanz_1_3G46540 and ATTanz_1_4G28350 and AtCg00070 and AtCg00080 and AtCg00220 and AtCg00270 and AtCg00300 and AtCg00550 and AtCg00560 and AtCg00570 and AtCg00580 and AtCg00690 and AtCg00700
   KEGG R09503; MetaNetX MNXR112923

3798. photosystem II, EC 1.10.3.9
   2 H2O, water [chloroplast] + 4 H+, proton [chloroplast] + 4 Photon [chloroplast] + 2 Plastoquinone-9 [chloroplast] + 0.00847227 prot_G00024 [chloroplast] + 0.00585607 prot_G00137 [chloroplast] + 0.00852701 prot_G00232 [chloroplast] + 0.0043989 prot_G00284 [chloroplast] + 0.00411388 prot_G00503 [chloroplast] + 0.00354605 prot_G00579 [chloroplast] + 0.0105973 prot_G00800 [chloroplast] + 0.00334461 prot_G00816 [chloroplast] + 0.00721216 prot_G01079 [chloroplast] + 0.0162694 prot_G01576 [chloroplast] + 0.0118793 prot_G01589 [chloroplast] + 0.0033811 prot_G01765 [chloroplast] + 0.014829 prot_G01779 [chloroplast] + 0.0144323 prot_P56761 [chloroplast] + 0.00342562 prot_P56779 [chloroplast] + 0.00150243 prot_P56781 [chloroplast] + 0.0025454 prot_P56782 [chloroplast] + 0.00239724 prot_P56790 [chloroplast] + 0.00163125 prot_P60129 [chloroplast] + 0.00139477 prot_P61839 [chloroplast] + 0.00161446 prot_P62095 [chloroplast] + 0.00152104 prot_P62100 [chloroplast] + 0.00138054 prot_P62109 [chloroplast] + 0.00172321 prot_P62113 [chloroplast] -> O2, oxygen [chloroplast] + 4 H+, proton [thylakoidLumen] + 2 Plastoquinol-9 [chloroplast]
   Genes: ATTanz_1_CG10300 and ATTanz_1_CG10430 and ATTanz_1_CG10730 and ATTanz_1_CG11360 and ATTanz_1_1G15490 and ATTanz_1_1G42390 and ATTanz_1_1G59910 and ATTanz_1_1G70640 and ATTanz_1_2G14190 and ATTanz_1_2G29960 and ATTanz_1_3G30260 and ATTanz_1_3G46540 and ATTanz_1_4G28350 and AtCg00070 and AtCg00080 and AtCg00220 and AtCg00270 and AtCg00300 and AtCg00550 and AtCg00560 and AtCg00570 and AtCg00580 and AtCg00690 and AtCg00700
   KEGG R09503; MetaNetX MNXR112923

3799. photosystem II, EC 1.10.3.9
   2 H2O, water [chloroplast] + 4 H+, proton [chloroplast] + 4 Photon [chloroplast] + 2 Plastoquinone-9 [chloroplast] + 0.00847227 prot_G00024 [chloroplast] + 0.00585607 prot_G00137 [chloroplast] + 0.00852701 prot_G00232 [chloroplast] + 0.0043989 prot_G00284 [chloroplast] + 0.00411388 prot_G00503 [chloroplast] + 0.00354605 prot_G00579 [chloroplast] + 0.0105973 prot_G00800 [chloroplast] + 0.00334461 prot_G00816 [chloroplast] + 0.00721216 prot_G01079 [chloroplast] + 0.0033811 prot_G01568 [chloroplast] + 0.0266649 prot_G01698 [chloroplast] + 0.0118793 prot_G01706 [chloroplast] + 0.0170967 prot_G01717 [chloroplast] + 0.0144323 prot_P56761 [chloroplast] + 0.00342562 prot_P56779 [chloroplast] + 0.00150243 prot_P56781 [chloroplast] + 0.0025454 prot_P56782 [chloroplast] + 0.00239724 prot_P56790 [chloroplast] + 0.00163125 prot_P60129 [chloroplast] + 0.00139477 prot_P61839 [chloroplast] + 0.00161446 prot_P62095 [chloroplast] + 0.00152104 prot_P62100 [chloroplast] + 0.00138054 prot_P62109 [chloroplast] + 0.00172321 prot_P62113 [chloroplast] -> O2, oxygen [chloroplast] + 4 H+, proton [thylakoidLumen] + 2 Plastoquinol-9 [chloroplast]
   Genes: ATTanz_1_CG10190 and ATTanz_1_CG10540 and ATTanz_1_CG10940 and ATTanz_1_CG11150 and ATTanz_1_1G15490 and ATTanz_1_1G42390 and ATTanz_1_1G59910 and ATTanz_1_1G70640 and ATTanz_1_2G14190 and ATTanz_1_2G29960 and ATTanz_1_3G30260 and ATTanz_1_3G46540 and ATTanz_1_4G28350 and AtCg00070 and AtCg00080 and AtCg00220 and AtCg00270 and AtCg00300 and AtCg00550 and AtCg00560 and AtCg00570 and AtCg00580 and AtCg00690 and AtCg00700
   KEGG R09503; MetaNetX MNXR112923

3800. photosystem II, EC 1.10.3.9
   2 H2O, water [chloroplast] + 4 H+, proton [chloroplast] + 4 Photon [chloroplast] + 2 Plastoquinone-9 [chloroplast] + 0.00847227 prot_G00024 [chloroplast] + 0.00585607 prot_G00137 [chloroplast] + 0.00852701 prot_G00232 [chloroplast] + 0.0043989 prot_G00284 [chloroplast] + 0.00411388 prot_G00503 [chloroplast] + 0.00354605 prot_G00579 [chloroplast] + 0.0105973 prot_G00800 [chloroplast] + 0.00334461 prot_G00816 [chloroplast] + 0.00721216 prot_G01079 [chloroplast] + 0.0170967 prot_G01639 [chloroplast] + 0.0266649 prot_G01698 [chloroplast] + 0.0118793 prot_G01706 [chloroplast] + 0.0033811 prot_G01740 [chloroplast] + 0.0144323 prot_P56761 [chloroplast] + 0.00342562 prot_P56779 [chloroplast] + 0.00150243 prot_P56781 [chloroplast] + 0.0025454 prot_P56782 [chloroplast] + 0.00239724 prot_P56790 [chloroplast] + 0.00163125 prot_P60129 [chloroplast] + 0.00139477 prot_P61839 [chloroplast] + 0.00161446 prot_P62095 [chloroplast] + 0.00152104 prot_P62100 [chloroplast] + 0.00138054 prot_P62109 [chloroplast] + 0.00172321 prot_P62113 [chloroplast] -> O2, oxygen [chloroplast] + 4 H+, proton [thylakoidLumen] + 2 Plastoquinol-9 [chloroplast]
   Genes: ATTanz_1_CG10190 and ATTanz_1_CG10540 and ATTanz_1_CG10930 and ATTanz_1_CG11160 and ATTanz_1_1G15490 and ATTanz_1_1G42390 and ATTanz_1_1G59910 and ATTanz_1_1G70640 and ATTanz_1_2G14190 and ATTanz_1_2G29960 and ATTanz_1_3G30260 and ATTanz_1_3G46540 and ATTanz_1_4G28350 and AtCg00070 and AtCg00080 and AtCg00220 and AtCg00270 and AtCg00300 and AtCg00550 and AtCg00560 and AtCg00570 and AtCg00580 and AtCg00690 and AtCg00700
   KEGG R09503; MetaNetX MNXR112923

3801. photosystem II, EC 1.10.3.9
   2 H2O, water [chloroplast] + 4 H+, proton [chloroplast] + 4 Photon [chloroplast] + 2 Plastoquinone-9 [chloroplast] + 0.00847227 prot_G00024 [chloroplast] + 0.00585607 prot_G00137 [chloroplast] + 0.00852701 prot_G00232 [chloroplast] + 0.0043989 prot_G00284 [chloroplast] + 0.00411388 prot_G00503 [chloroplast] + 0.00354605 prot_G00579 [chloroplast] + 0.0105973 prot_G00800 [chloroplast] + 0.00334461 prot_G00816 [chloroplast] + 0.00721216 prot_G01079 [chloroplast] + 0.0162694 prot_G01576 [chloroplast] + 0.0266649 prot_G01698 [chloroplast] + 0.0118793 prot_G01706 [chloroplast] + 0.0033811 prot_G01765 [chloroplast] + 0.0144323 prot_P56761 [chloroplast] + 0.00342562 prot_P56779 [chloroplast] + 0.00150243 prot_P56781 [chloroplast] + 0.0025454 prot_P56782 [chloroplast] + 0.00239724 prot_P56790 [chloroplast] + 0.00163125 prot_P60129 [chloroplast] + 0.00139477 prot_P61839 [chloroplast] + 0.00161446 prot_P62095 [chloroplast] + 0.00152104 prot_P62100 [chloroplast] + 0.00138054 prot_P62109 [chloroplast] + 0.00172321 prot_P62113 [chloroplast] -> O2, oxygen [chloroplast] + 4 H+, proton [thylakoidLumen] + 2 Plastoquinol-9 [chloroplast]
   Genes: ATTanz_1_CG10190 and ATTanz_1_CG10540 and ATTanz_1_CG10730 and ATTanz_1_CG11360 and ATTanz_1_1G15490 and ATTanz_1_1G42390 and ATTanz_1_1G59910 and ATTanz_1_1G70640 and ATTanz_1_2G14190 and ATTanz_1_2G29960 and ATTanz_1_3G30260 and ATTanz_1_3G46540 and ATTanz_1_4G28350 and AtCg00070 and AtCg00080 and AtCg00220 and AtCg00270 and AtCg00300 and AtCg00550 and AtCg00560 and AtCg00570 and AtCg00580 and AtCg00690 and AtCg00700
   KEGG R09503; MetaNetX MNXR112923

3802. photosystem II, EC 1.10.3.9
   2 H2O, water [chloroplast] + 4 H+, proton [chloroplast] + 4 Photon [chloroplast] + 2 Plastoquinone-9 [chloroplast] + 0.00847227 prot_G00024 [chloroplast] + 0.00585607 prot_G00137 [chloroplast] + 0.00852701 prot_G00232 [chloroplast] + 0.0043989 prot_G00284 [chloroplast] + 0.00411388 prot_G00503 [chloroplast] + 0.00354605 prot_G00579 [chloroplast] + 0.00334461 prot_G00816 [chloroplast] + 0.00721216 prot_G01079 [chloroplast] + 0.0106338 prot_G01365 [chloroplast] + 0.0033811 prot_G01684 [chloroplast] + 0.0118793 prot_G01726 [chloroplast] + 0.0170967 prot_G01731 [chloroplast] + 0.014829 prot_G01779 [chloroplast] + 0.0144323 prot_P56761 [chloroplast] + 0.00342562 prot_P56779 [chloroplast] + 0.00150243 prot_P56781 [chloroplast] + 0.0025454 prot_P56782 [chloroplast] + 0.00239724 prot_P56790 [chloroplast] + 0.00163125 prot_P60129 [chloroplast] + 0.00139477 prot_P61839 [chloroplast] + 0.00161446 prot_P62095 [chloroplast] + 0.00152104 prot_P62100 [chloroplast] + 0.00138054 prot_P62109 [chloroplast] + 0.00172321 prot_P62113 [chloroplast] -> O2, oxygen [chloroplast] + 4 H+, proton [thylakoidLumen] + 2 Plastoquinol-9 [chloroplast]
   Genes: ATTanz_1_CG10040 and ATTanz_1_CG10430 and ATTanz_1_CG11450 and ATTanz_1_CG11570 and ATTanz_1_1G15490 and ATTanz_1_1G42390 and ATTanz_1_1G59910 and ATTanz_1_1G70640 and ATTanz_1_2G14190 and ATTanz_1_2G29960 and ATTanz_1_3G30260 and ATTanz_1_4G28350 and ATTanz_1_5G66040 and AtCg00070 and AtCg00080 and AtCg00220 and AtCg00270 and AtCg00300 and AtCg00550 and AtCg00560 and AtCg00570 and AtCg00580 and AtCg00690 and AtCg00700
   KEGG R09503; MetaNetX MNXR112923

3803. photosystem II, EC 1.10.3.9
   2 H2O, water [chloroplast] + 4 H+, proton [chloroplast] + 4 Photon [chloroplast] + 2 Plastoquinone-9 [chloroplast] + 0.00847227 prot_G00024 [chloroplast] + 0.00585607 prot_G00137 [chloroplast] + 0.00852701 prot_G00232 [chloroplast] + 0.0043989 prot_G00284 [chloroplast] + 0.00411388 prot_G00503 [chloroplast] + 0.00354605 prot_G00579 [chloroplast] + 0.0105973 prot_G00800 [chloroplast] + 0.00334461 prot_G00816 [chloroplast] + 0.00721216 prot_G01079 [chloroplast] + 0.0033811 prot_G01636 [chloroplast] + 0.0266649 prot_G01696 [chloroplast] + 0.0170967 prot_G01717 [chloroplast] + 0.0118793 prot_G01726 [chloroplast] + 0.0144323 prot_P56761 [chloroplast] + 0.00342562 prot_P56779 [chloroplast] + 0.00150243 prot_P56781 [chloroplast] + 0.0025454 prot_P56782 [chloroplast] + 0.00239724 prot_P56790 [chloroplast] + 0.00163125 prot_P60129 [chloroplast] + 0.00139477 prot_P61839 [chloroplast] + 0.00161446 prot_P62095 [chloroplast] + 0.00152104 prot_P62100 [chloroplast] + 0.00138054 prot_P62109 [chloroplast] + 0.00172321 prot_P62113 [chloroplast] -> O2, oxygen [chloroplast] + 4 H+, proton [thylakoidLumen] + 2 Plastoquinol-9 [chloroplast]
   Genes: ATTanz_1_CG10040 and ATTanz_1_CG10590 and ATTanz_1_CG11040 and ATTanz_1_CG11150 and ATTanz_1_1G15490 and ATTanz_1_1G42390 and ATTanz_1_1G59910 and ATTanz_1_1G70640 and ATTanz_1_2G14190 and ATTanz_1_2G29960 and ATTanz_1_3G30260 and ATTanz_1_3G46540 and ATTanz_1_4G28350 and AtCg00070 and AtCg00080 and AtCg00220 and AtCg00270 and AtCg00300 and AtCg00550 and AtCg00560 and AtCg00570 and AtCg00580 and AtCg00690 and AtCg00700
   KEGG R09503; MetaNetX MNXR112923

3804. photosystem II, EC 1.10.3.9
   2 H2O, water [chloroplast] + 4 H+, proton [chloroplast] + 4 Photon [chloroplast] + 2 Plastoquinone-9 [chloroplast] + 0.00847227 prot_G00024 [chloroplast] + 0.00585607 prot_G00137 [chloroplast] + 0.00852701 prot_G00232 [chloroplast] + 0.0043989 prot_G00284 [chloroplast] + 0.00411388 prot_G00503 [chloroplast] + 0.00354605 prot_G00579 [chloroplast] + 0.0105973 prot_G00800 [chloroplast] + 0.00334461 prot_G00816 [chloroplast] + 0.00721216 prot_G01079 [chloroplast] + 0.0170967 prot_G01601 [chloroplast] + 0.0266649 prot_G01696 [chloroplast] + 0.0118793 prot_G01726 [chloroplast] + 0.0033811 prot_G01740 [chloroplast] + 0.0144323 prot_P56761 [chloroplast] + 0.00342562 prot_P56779 [chloroplast] + 0.00150243 prot_P56781 [chloroplast] + 0.0025454 prot_P56782 [chloroplast] + 0.00239724 prot_P56790 [chloroplast] + 0.00163125 prot_P60129 [chloroplast] + 0.00139477 prot_P61839 [chloroplast] + 0.00161446 prot_P62095 [chloroplast] + 0.00152104 prot_P62100 [chloroplast] + 0.00138054 prot_P62109 [chloroplast] + 0.00172321 prot_P62113 [chloroplast] -> O2, oxygen [chloroplast] + 4 H+, proton [thylakoidLumen] + 2 Plastoquinol-9 [chloroplast]
   Genes: ATTanz_1_CG10040 and ATTanz_1_CG10590 and ATTanz_1_CG11030 and ATTanz_1_CG11160 and ATTanz_1_1G15490 and ATTanz_1_1G42390 and ATTanz_1_1G59910 and ATTanz_1_1G70640 and ATTanz_1_2G14190 and ATTanz_1_2G29960 and ATTanz_1_3G30260 and ATTanz_1_3G46540 and ATTanz_1_4G28350 and AtCg00070 and AtCg00080 and AtCg00220 and AtCg00270 and AtCg00300 and AtCg00550 and AtCg00560 and AtCg00570 and AtCg00580 and AtCg00690 and AtCg00700
   KEGG R09503; MetaNetX MNXR112923

3805. photosystem II, EC 1.10.3.9
   2 H2O, water [chloroplast] + 4 H+, proton [chloroplast] + 4 Photon [chloroplast] + 2 Plastoquinone-9 [chloroplast] + 0.00847227 prot_G00024 [chloroplast] + 0.00585607 prot_G00137 [chloroplast] + 0.00852701 prot_G00232 [chloroplast] + 0.0043989 prot_G00284 [chloroplast] + 0.00411388 prot_G00503 [chloroplast] + 0.00354605 prot_G00579 [chloroplast] + 0.0105973 prot_G00800 [chloroplast] + 0.00334461 prot_G00816 [chloroplast] + 0.00721216 prot_G01079 [chloroplast] + 0.0033811 prot_G01568 [chloroplast] + 0.0170967 prot_G01673 [chloroplast] + 0.0266649 prot_G01696 [chloroplast] + 0.0118793 prot_G01726 [chloroplast] + 0.0144323 prot_P56761 [chloroplast] + 0.00342562 prot_P56779 [chloroplast] + 0.00150243 prot_P56781 [chloroplast] + 0.0025454 prot_P56782 [chloroplast] + 0.00239724 prot_P56790 [chloroplast] + 0.00163125 prot_P60129 [chloroplast] + 0.00139477 prot_P61839 [chloroplast] + 0.00161446 prot_P62095 [chloroplast] + 0.00152104 prot_P62100 [chloroplast] + 0.00138054 prot_P62109 [chloroplast] + 0.00172321 prot_P62113 [chloroplast] -> O2, oxygen [chloroplast] + 4 H+, proton [thylakoidLumen] + 2 Plastoquinol-9 [chloroplast]
   Genes: ATTanz_1_CG10040 and ATTanz_1_CG10590 and ATTanz_1_CG10940 and ATTanz_1_CG11250 and ATTanz_1_1G15490 and ATTanz_1_1G42390 and ATTanz_1_1G59910 and ATTanz_1_1G70640 and ATTanz_1_2G14190 and ATTanz_1_2G29960 and ATTanz_1_3G30260 and ATTanz_1_3G46540 and ATTanz_1_4G28350 and AtCg00070 and AtCg00080 and AtCg00220 and AtCg00270 and AtCg00300 and AtCg00550 and AtCg00560 and AtCg00570 and AtCg00580 and AtCg00690 and AtCg00700
   KEGG R09503; MetaNetX MNXR112923

3806. photosystem II, EC 1.10.3.9
   2 H2O, water [chloroplast] + 4 H+, proton [chloroplast] + 4 Photon [chloroplast] + 2 Plastoquinone-9 [chloroplast] + 0.00847227 prot_G00024 [chloroplast] + 0.00585607 prot_G00137 [chloroplast] + 0.00852701 prot_G00232 [chloroplast] + 0.0043989 prot_G00284 [chloroplast] + 0.00411388 prot_G00503 [chloroplast] + 0.00354605 prot_G00579 [chloroplast] + 0.0105973 prot_G00800 [chloroplast] + 0.00334461 prot_G00816 [chloroplast] + 0.00721216 prot_G01079 [chloroplast] + 0.0170967 prot_G01639 [chloroplast] + 0.0033811 prot_G01664 [chloroplast] + 0.0266649 prot_G01696 [chloroplast] + 0.0118793 prot_G01726 [chloroplast] + 0.0144323 prot_P56761 [chloroplast] + 0.00342562 prot_P56779 [chloroplast] + 0.00150243 prot_P56781 [chloroplast] + 0.0025454 prot_P56782 [chloroplast] + 0.00239724 prot_P56790 [chloroplast] + 0.00163125 prot_P60129 [chloroplast] + 0.00139477 prot_P61839 [chloroplast] + 0.00161446 prot_P62095 [chloroplast] + 0.00152104 prot_P62100 [chloroplast] + 0.00138054 prot_P62109 [chloroplast] + 0.00172321 prot_P62113 [chloroplast] -> O2, oxygen [chloroplast] + 4 H+, proton [thylakoidLumen] + 2 Plastoquinol-9 [chloroplast]
   Genes: ATTanz_1_CG10040 and ATTanz_1_CG10590 and ATTanz_1_CG10930 and ATTanz_1_CG11260 and ATTanz_1_1G15490 and ATTanz_1_1G42390 and ATTanz_1_1G59910 and ATTanz_1_1G70640 and ATTanz_1_2G14190 and ATTanz_1_2G29960 and ATTanz_1_3G30260 and ATTanz_1_3G46540 and ATTanz_1_4G28350 and AtCg00070 and AtCg00080 and AtCg00220 and AtCg00270 and AtCg00300 and AtCg00550 and AtCg00560 and AtCg00570 and AtCg00580 and AtCg00690 and AtCg00700
   KEGG R09503; MetaNetX MNXR112923

3807. photosystem II, EC 1.10.3.9
   2 H2O, water [chloroplast] + 4 H+, proton [chloroplast] + 4 Photon [chloroplast] + 2 Plastoquinone-9 [chloroplast] + 0.00847227 prot_G00024 [chloroplast] + 0.00585607 prot_G00137 [chloroplast] + 0.00852701 prot_G00232 [chloroplast] + 0.0043989 prot_G00284 [chloroplast] + 0.00411388 prot_G00503 [chloroplast] + 0.00354605 prot_G00579 [chloroplast] + 0.0105973 prot_G00800 [chloroplast] + 0.00334461 prot_G00816 [chloroplast] + 0.00721216 prot_G01079 [chloroplast] + 0.0162694 prot_G01576 [chloroplast] + 0.0266649 prot_G01696 [chloroplast] + 0.0033811 prot_G01722 [chloroplast] + 0.0118793 prot_G01726 [chloroplast] + 0.0144323 prot_P56761 [chloroplast] + 0.00342562 prot_P56779 [chloroplast] + 0.00150243 prot_P56781 [chloroplast] + 0.0025454 prot_P56782 [chloroplast] + 0.00239724 prot_P56790 [chloroplast] + 0.00163125 prot_P60129 [chloroplast] + 0.00139477 prot_P61839 [chloroplast] + 0.00161446 prot_P62095 [chloroplast] + 0.00152104 prot_P62100 [chloroplast] + 0.00138054 prot_P62109 [chloroplast] + 0.00172321 prot_P62113 [chloroplast] -> O2, oxygen [chloroplast] + 4 H+, proton [thylakoidLumen] + 2 Plastoquinol-9 [chloroplast]
   Genes: ATTanz_1_CG10040 and ATTanz_1_CG10590 and ATTanz_1_CG10730 and ATTanz_1_CG11460 and ATTanz_1_1G15490 and ATTanz_1_1G42390 and ATTanz_1_1G59910 and ATTanz_1_1G70640 and ATTanz_1_2G14190 and ATTanz_1_2G29960 and ATTanz_1_3G30260 and ATTanz_1_3G46540 and ATTanz_1_4G28350 and AtCg00070 and AtCg00080 and AtCg00220 and AtCg00270 and AtCg00300 and AtCg00550 and AtCg00560 and AtCg00570 and AtCg00580 and AtCg00690 and AtCg00700
   KEGG R09503; MetaNetX MNXR112923

3808. photosystem II, EC 1.10.3.9
   2 H2O, water [chloroplast] + 4 H+, proton [chloroplast] + 4 Photon [chloroplast] + 2 Plastoquinone-9 [chloroplast] + 0.00847227 prot_G00024 [chloroplast] + 0.00585607 prot_G00137 [chloroplast] + 0.00852701 prot_G00232 [chloroplast] + 0.0043989 prot_G00284 [chloroplast] + 0.00411388 prot_G00503 [chloroplast] + 0.00354605 prot_G00579 [chloroplast] + 0.0105973 prot_G00800 [chloroplast] + 0.00334461 prot_G00816 [chloroplast] + 0.00721216 prot_G01079 [chloroplast] + 0.0033811 prot_G01568 [chloroplast] + 0.0118793 prot_G01589 [chloroplast] + 0.0170967 prot_G01601 [chloroplast] + 0.0266649 prot_G01698 [chloroplast] + 0.0144323 prot_P56761 [chloroplast] + 0.00342562 prot_P56779 [chloroplast] + 0.00150243 prot_P56781 [chloroplast] + 0.0025454 prot_P56782 [chloroplast] + 0.00239724 prot_P56790 [chloroplast] + 0.00163125 prot_P60129 [chloroplast] + 0.00139477 prot_P61839 [chloroplast] + 0.00161446 prot_P62095 [chloroplast] + 0.00152104 prot_P62100 [chloroplast] + 0.00138054 prot_P62109 [chloroplast] + 0.00172321 prot_P62113 [chloroplast] -> O2, oxygen [chloroplast] + 4 H+, proton [thylakoidLumen] + 2 Plastoquinol-9 [chloroplast]
   Genes: ATTanz_1_CG10300 and ATTanz_1_CG10540 and ATTanz_1_CG10940 and ATTanz_1_CG11030 and ATTanz_1_1G15490 and ATTanz_1_1G42390 and ATTanz_1_1G59910 and ATTanz_1_1G70640 and ATTanz_1_2G14190 and ATTanz_1_2G29960 and ATTanz_1_3G30260 and ATTanz_1_3G46540 and ATTanz_1_4G28350 and AtCg00070 and AtCg00080 and AtCg00220 and AtCg00270 and AtCg00300 and AtCg00550 and AtCg00560 and AtCg00570 and AtCg00580 and AtCg00690 and AtCg00700
   KEGG R09503; MetaNetX MNXR112923

3809. photosystem II, EC 1.10.3.9
   2 H2O, water [chloroplast] + 4 H+, proton [chloroplast] + 4 Photon [chloroplast] + 2 Plastoquinone-9 [chloroplast] + 0.00847227 prot_G00024 [chloroplast] + 0.00585607 prot_G00137 [chloroplast] + 0.00852701 prot_G00232 [chloroplast] + 0.0043989 prot_G00284 [chloroplast] + 0.00411388 prot_G00503 [chloroplast] + 0.00354605 prot_G00579 [chloroplast] + 0.0105973 prot_G00800 [chloroplast] + 0.00334461 prot_G00816 [chloroplast] + 0.00721216 prot_G01079 [chloroplast] + 0.0118793 prot_G01589 [chloroplast] + 0.0033811 prot_G01636 [chloroplast] + 0.0170967 prot_G01639 [chloroplast] + 0.0266649 prot_G01698 [chloroplast] + 0.0144323 prot_P56761 [chloroplast] + 0.00342562 prot_P56779 [chloroplast] + 0.00150243 prot_P56781 [chloroplast] + 0.0025454 prot_P56782 [chloroplast] + 0.00239724 prot_P56790 [chloroplast] + 0.00163125 prot_P60129 [chloroplast] + 0.00139477 prot_P61839 [chloroplast] + 0.00161446 prot_P62095 [chloroplast] + 0.00152104 prot_P62100 [chloroplast] + 0.00138054 prot_P62109 [chloroplast] + 0.00172321 prot_P62113 [chloroplast] -> O2, oxygen [chloroplast] + 4 H+, proton [thylakoidLumen] + 2 Plastoquinol-9 [chloroplast]
   Genes: ATTanz_1_CG10300 and ATTanz_1_CG10540 and ATTanz_1_CG10930 and ATTanz_1_CG11040 and ATTanz_1_1G15490 and ATTanz_1_1G42390 and ATTanz_1_1G59910 and ATTanz_1_1G70640 and ATTanz_1_2G14190 and ATTanz_1_2G29960 and ATTanz_1_3G30260 and ATTanz_1_3G46540 and ATTanz_1_4G28350 and AtCg00070 and AtCg00080 and AtCg00220 and AtCg00270 and AtCg00300 and AtCg00550 and AtCg00560 and AtCg00570 and AtCg00580 and AtCg00690 and AtCg00700
   KEGG R09503; MetaNetX MNXR112923

3810. photosystem II, EC 1.10.3.9
   2 H2O, water [chloroplast] + 4 H+, proton [chloroplast] + 4 Photon [chloroplast] + 2 Plastoquinone-9 [chloroplast] + 0.00847227 prot_G00024 [chloroplast] + 0.00585607 prot_G00137 [chloroplast] + 0.00852701 prot_G00232 [chloroplast] + 0.0043989 prot_G00284 [chloroplast] + 0.00411388 prot_G00503 [chloroplast] + 0.00354605 prot_G00579 [chloroplast] + 0.0105973 prot_G00800 [chloroplast] + 0.00334461 prot_G00816 [chloroplast] + 0.00721216 prot_G01079 [chloroplast] + 0.0033811 prot_G01636 [chloroplast] + 0.0118793 prot_G01706 [chloroplast] + 0.0170967 prot_G01717 [chloroplast] + 0.014829 prot_G01779 [chloroplast] + 0.0144323 prot_P56761 [chloroplast] + 0.00342562 prot_P56779 [chloroplast] + 0.00150243 prot_P56781 [chloroplast] + 0.0025454 prot_P56782 [chloroplast] + 0.00239724 prot_P56790 [chloroplast] + 0.00163125 prot_P60129 [chloroplast] + 0.00139477 prot_P61839 [chloroplast] + 0.00161446 prot_P62095 [chloroplast] + 0.00152104 prot_P62100 [chloroplast] + 0.00138054 prot_P62109 [chloroplast] + 0.00172321 prot_P62113 [chloroplast] -> O2, oxygen [chloroplast] + 4 H+, proton [thylakoidLumen] + 2 Plastoquinol-9 [chloroplast]
   Genes: ATTanz_1_CG10190 and ATTanz_1_CG10430 and ATTanz_1_CG11040 and ATTanz_1_CG11150 and ATTanz_1_1G15490 and ATTanz_1_1G42390 and ATTanz_1_1G59910 and ATTanz_1_1G70640 and ATTanz_1_2G14190 and ATTanz_1_2G29960 and ATTanz_1_3G30260 and ATTanz_1_3G46540 and ATTanz_1_4G28350 and AtCg00070 and AtCg00080 and AtCg00220 and AtCg00270 and AtCg00300 and AtCg00550 and AtCg00560 and AtCg00570 and AtCg00580 and AtCg00690 and AtCg00700
   KEGG R09503; MetaNetX MNXR112923

3811. photosystem II, EC 1.10.3.9
   2 H2O, water [chloroplast] + 4 H+, proton [chloroplast] + 4 Photon [chloroplast] + 2 Plastoquinone-9 [chloroplast] + 0.00847227 prot_G00024 [chloroplast] + 0.00585607 prot_G00137 [chloroplast] + 0.00852701 prot_G00232 [chloroplast] + 0.0043989 prot_G00284 [chloroplast] + 0.00411388 prot_G00503 [chloroplast] + 0.00354605 prot_G00579 [chloroplast] + 0.0105973 prot_G00800 [chloroplast] + 0.00334461 prot_G00816 [chloroplast] + 0.00721216 prot_G01079 [chloroplast] + 0.0170967 prot_G01601 [chloroplast] + 0.0118793 prot_G01706 [chloroplast] + 0.0033811 prot_G01740 [chloroplast] + 0.014829 prot_G01779 [chloroplast] + 0.0144323 prot_P56761 [chloroplast] + 0.00342562 prot_P56779 [chloroplast] + 0.00150243 prot_P56781 [chloroplast] + 0.0025454 prot_P56782 [chloroplast] + 0.00239724 prot_P56790 [chloroplast] + 0.00163125 prot_P60129 [chloroplast] + 0.00139477 prot_P61839 [chloroplast] + 0.00161446 prot_P62095 [chloroplast] + 0.00152104 prot_P62100 [chloroplast] + 0.00138054 prot_P62109 [chloroplast] + 0.00172321 prot_P62113 [chloroplast] -> O2, oxygen [chloroplast] + 4 H+, proton [thylakoidLumen] + 2 Plastoquinol-9 [chloroplast]
   Genes: ATTanz_1_CG10190 and ATTanz_1_CG10430 and ATTanz_1_CG11030 and ATTanz_1_CG11160 and ATTanz_1_1G15490 and ATTanz_1_1G42390 and ATTanz_1_1G59910 and ATTanz_1_1G70640 and ATTanz_1_2G14190 and ATTanz_1_2G29960 and ATTanz_1_3G30260 and ATTanz_1_3G46540 and ATTanz_1_4G28350 and AtCg00070 and AtCg00080 and AtCg00220 and AtCg00270 and AtCg00300 and AtCg00550 and AtCg00560 and AtCg00570 and AtCg00580 and AtCg00690 and AtCg00700
   KEGG R09503; MetaNetX MNXR112923

3812. photosystem II, EC 1.10.3.9
   2 H2O, water [chloroplast] + 4 H+, proton [chloroplast] + 4 Photon [chloroplast] + 2 Plastoquinone-9 [chloroplast] + 0.00847227 prot_G00024 [chloroplast] + 0.00585607 prot_G00137 [chloroplast] + 0.00852701 prot_G00232 [chloroplast] + 0.0043989 prot_G00284 [chloroplast] + 0.00411388 prot_G00503 [chloroplast] + 0.00354605 prot_G00579 [chloroplast] + 0.0105973 prot_G00800 [chloroplast] + 0.00334461 prot_G00816 [chloroplast] + 0.00721216 prot_G01079 [chloroplast] + 0.0033811 prot_G01568 [chloroplast] + 0.0170967 prot_G01673 [chloroplast] + 0.0118793 prot_G01706 [chloroplast] + 0.014829 prot_G01779 [chloroplast] + 0.0144323 prot_P56761 [chloroplast] + 0.00342562 prot_P56779 [chloroplast] + 0.00150243 prot_P56781 [chloroplast] + 0.0025454 prot_P56782 [chloroplast] + 0.00239724 prot_P56790 [chloroplast] + 0.00163125 prot_P60129 [chloroplast] + 0.00139477 prot_P61839 [chloroplast] + 0.00161446 prot_P62095 [chloroplast] + 0.00152104 prot_P62100 [chloroplast] + 0.00138054 prot_P62109 [chloroplast] + 0.00172321 prot_P62113 [chloroplast] -> O2, oxygen [chloroplast] + 4 H+, proton [thylakoidLumen] + 2 Plastoquinol-9 [chloroplast]
   Genes: ATTanz_1_CG10190 and ATTanz_1_CG10430 and ATTanz_1_CG10940 and ATTanz_1_CG11250 and ATTanz_1_1G15490 and ATTanz_1_1G42390 and ATTanz_1_1G59910 and ATTanz_1_1G70640 and ATTanz_1_2G14190 and ATTanz_1_2G29960 and ATTanz_1_3G30260 and ATTanz_1_3G46540 and ATTanz_1_4G28350 and AtCg00070 and AtCg00080 and AtCg00220 and AtCg00270 and AtCg00300 and AtCg00550 and AtCg00560 and AtCg00570 and AtCg00580 and AtCg00690 and AtCg00700
   KEGG R09503; MetaNetX MNXR112923

Subsystem: Lightreactions